One subsystem of 295405.11 (emmamglass/PATHGENN), a genome-scale metabolic model of Bacteroides fragilis YCH46: 3 reactions and 2 genes.
The model file names no subsystems; reactions are grouped by the subsystem or pathway that their identifiers have in BiGG, VMH, KEGG or MetaCyc, so a group may be only a fragment of its pathway.
Identifiers like bvu:BVU_1966 are KEGG genes, often of other species, which seem to stand in for this genome's matching genes.

1. rxn11894, EC 1.1.1.-
   9-cis-Retinol + NADP ⇌ 9-cis-Retinal + NADPH + H+  (cytosol)
   Genes: bvu:BVU_1966

2. Retinol: Nadp+ Oxidoreductase, EC 1.1.1.-, 1.1.1.300
   Retinol + NADP ⇌ Retinal + NADPH + H+  (cytosol)
   Genes: bvu:BVU_1966

3. Retinol Dehydrogenase, EC 1.1.1.1, 1.1.1.105
   NAD + Retinol ⇌ NADH + H+ + Retinal  (cytosol)
   Genes: bfr:BF1290

Genes: bvu:BVU_1966, bfr:BF1290

Subsystem: Retinol metabolism